output_orthofinder_from_HS (PaulineGHG/aucomana): superpathway of adenosylcobalamin salvage from cobinamide I
Organism: an organism or community that the file does not name
5 reactions and 4 genes.

reaction | equation | compartment | EC | gene rule | PMID
cobinamide kinase/cobinamide phosphate guanyltransferase | adenosylcobinamide + ATP -> H+ + adenosyl-cobinamide phosphate + ADP | cytosol | - | LF82_0337 | -
cobinamide kinase/cobinamide phosphate guanyltransferase | H+ + adenosyl-cobinamide phosphate + GTP -> adenosylcobinamide-GDP + diphosphate | cytosol | - | LF82_0337 | -
cobalamin 5'-phosphate synthase | adenosylcobinamide-GDP + α-ribazole 5'-phosphate -> adenosylcobalamin 5'-phosphate + GMP + H+ | cytosol | - | LF82_0335 | -
alpha-ribazole phosphatase | adenosylcobalamin 5'-phosphate + H2O -> adenosylcobalamin + phosphate | cytosol | - | LF82_0334 | -
nicotinate-nucleotide--dimethylbenzimidazole phosphoribosyltransferase | β-nicotinate D-ribonucleotide + 5,6-dimethylbenzimidazole -> α-ribazole 5'-phosphate + nicotinate + H+ | cytosol | - | LF82_0336 | -